One subsystem of AGORA2 Leuconostoc pseudomesenteroides 4882, a genome-scale metabolic model of Leuconostoc pseudomesenteroides 4882, version 2.01: 11 reactions and 7 genes.
Reactions are grouped by the subsystem they have in other AGORA2 strains.

1. N-Acetylglucosamine Kinase, EC 2.7.1.59
   N-acetyl-D-glucosamine + ATP → N-acetyl-D-glucosamine 6-phosphate(2-) + ADP + H+  (cytoplasm)

2. N-Acetylglucosamine-6-Phosphate Deacetylase, EC 3.5.1.25
   N-acetyl-D-glucosamine 6-phosphate(2-) + H2O → Acetate + D-Glucosamine 6-phosphate  (cytoplasm)
   Genes: Q5C_RS09745

3. Glucosamine-6-Phosphate Deaminase, EC 3.5.99.6
   D-Glucosamine 6-phosphate + H2O → D-Fructose 6-phosphate + Ammonium  (cytoplasm)
   Genes: Q5C_RS07000

4. Glutamine-Fructose-6-Phosphate Transaminase, EC 2.6.1.16
   D-Fructose 6-phosphate + L-glutamine → D-Glucosamine 6-phosphate + L-glutamate  (cytoplasm)
   Genes: Q5C_RS10520

5. N-Acetyl-D-Mannosamine Kinase, EC 2.7.1.60
   N-acetyl-D-mannosamine + ATP → N-acetyl-D-mannosamine 6-phosphate(2-) + ADP + H+  (cytoplasm)
   Genes: Q5C_RS00965

6. UDP-N-Acetylglucosamine Diphosphorylase, EC 2.7.7.23
   N-Acetyl-D-glucosamine 1-phosphate + H+ + UTP → Diphosphate + UDP-N-acetyl-alpha-D-glucosamine(2-)  (cytoplasm)

7. UDP-N-acetylglucosamine 2-epimerase, EC 5.1.3.14
   UDP-N-acetyl-alpha-D-glucosamine(2-) ⇌ UDP-N-acetyl-D-mannosamine  (cytoplasm)

8. beta-1,4-N-acetylmannosaminyltransferase, EC 2.4.1.187
   UDP-N-acetyl-D-mannosamine + Undecaprenyl diphospho N-acetyl-glucosamine ⇌ N-Acetyl-beta-D-mannosaminyl-1,4-N-acetyl-D- glucosaminyldiphosphoundecaprenol + H+ + UDP  (cytoplasm)

9. UDP-N-Acetylglucosamine 4-Epimerase, EC 5.1.3.7
   UDP-N-acetyl-alpha-D-glucosamine(2-) ⇌ UDP-N-acetyl-D-galactosamine(2-)  (cytoplasm)
   Genes: Q5C_RS08120

10. UDP-N-acetylglucosamine 1-carboxyvinyltransferase (EC 2.5.1.7)
   Phosphoenolpyruvate + UDP-N-acetyl-alpha-D-glucosamine(2-) ⇌ phosphate + UDP-N-acetyl-3-O-(1-carboxyvinyl)-D-glucosamine  (cytoplasm)
   Genes: Q5C_RS09875

11. UDPgalactopyranose mutase, EC 5.4.99.9
   UDP-D-galactose(2-) → UDP-D-galacto-1,4-furanose  (cytoplasm)
   Genes: Q5C_RS03470

Subsystem: Aminosugar metabolism